One subsystem of Path2Models BMID000000141545, a genome-scale metabolic model of Bacteroides fragilis (strain 638R): 7 reactions and 11 genes.
The model assigns no subsystems; reactions are grouped by the KEGG pathway of their KEGG reaction, so a group may be only a fragment of its pathway. Arrows are two-way because the pipeline did not curate directions.

1. Phenylacetate:CoA ligase, EC 6.2.1.-, 6.2.1.30
   diphosphate(3-) + AMP + phenylacetyl-CoA(4-) ⇌ CoA + ATP + phenylacetate  (intracellular)
   Genes: BF638R_1704 or BF638R_2635 or MetaCyc_GHND_1630_MONOMER or MetaCyc_GHND_2561_MONOMER
   KEGG R02539

2. L-Phenylalanine:2-oxoglutarate aminotransferase, EC 2.6.1.1, 2.6.1.24, 2.6.1.42, 2.6.1.5, 2.6.1.57, 2.6.1.58, 2.6.1.60, 2.6.1.7, 2.6.1.9
   2-oxoglutarate + L-phenylalanine ⇌ keto-phenylpyruvate + L-glutamate  (intracellular)
   Genes: BF638R_3035 or BF638R_0594 or BF638R_1601 or MetaCyc_GHND_573_MONOMER or MetaCyc_GHND_1532_MONOMER
   KEGG R00694

3. L-phenylalanine:NAD+ oxidoreductase (deaminating), EC 1.4.1.20, 1.4.1.9
   H2O + NAD(+) + L-phenylalanine ⇌ H(+) + NADH(2-) + NH4(+) + keto-phenylpyruvate  (intracellular)
   Genes: BF638R_0594 or BF638R_1601 or BF638R_3035
   KEGG R00688

4. acetaldehyde:NAD+ oxidoreductase (CoA-acetylating), EC 1.2.1.10
   H(+) + NADH(2-) + acetyl-CoA(4-) ⇌ CoA + acetaldehyde + NAD(+)  (intracellular)
   Genes: MetaCyc_GHND_3499_MONOMER
   KEGG R00228

5. Phenylethylalcohol:NAD+ oxidoreductase, EC 1.1.1.1, 1.1.1.90
   H(+) + NADH(2-) + phenylacetaldehyde ⇌ 2-phenylethanol + NAD(+)  (intracellular)
   Genes: MetaCyc_GHND_2598_MONOMER
   KEGG R02611

6. L-Phenylalanine:oxygen oxidoreductase (deaminating), EC 1.4.3.2
   H2O + dioxygen + L-phenylalanine ⇌ NH4(+) + keto-phenylpyruvate + hydrogen peroxide  (intracellular)
   Genes: BF638R_0594 or BF638R_1601 or BF638R_3035
   KEGG R00689

7. L-phenylalanine:pyruvate aminotransferase, EC 2.6.1.58
   pyruvate + L-phenylalanine ⇌ keto-phenylpyruvate + L-alanine zwitterion  (intracellular)
   Genes: BF638R_0594 or BF638R_1601 or BF638R_3035
   KEGG R00692

Subsystem: Phenylalanine metabolism